One subsystem of AGORA2 Haemophilus parainfluenzae ATCC 33392, a genome-scale metabolic model of Haemophilus parainfluenzae ATCC 33392, version 2.01: 9 reactions and 10 genes.
Reactions are grouped by the subsystem they have in other AGORA2 strains.

reaction | equation | compartment | EC | gene rule | PMID
5aizc decarboxylase | 5-amino-1-(5-phospho-D-ribosyl)imidazole-4-carboxylate + proton → 5-amino-1-(5-phospho-D-ribosyl)imidazole + Carbon dioxide | cytoplasm | 4.1.1.21 | (HMPREF9953_RS08245 and HMPREF9953_RS08240) or HMPREF9953_RS08245 or HMPREF9953_RS08240 | -
5-Nucleotidase (IMP) | Water + IMP → Inosine + hydrogenphosphate | cytoplasm | 3.1.3.5, 3.1.3.99 | HMPREF9953_RS09690 or HMPREF9953_RS02970 or HMPREF9953_RS00130 | -
Purine-Nucleoside Phosphorylase (Inosine) | Inosine + hydrogenphosphate ⇌ Hypoxanthine + alpha-D-Ribose 1-phosphate | cytoplasm | 2.4.2.1, 2.4.2.15 | HMPREF9953_RS09555 or deoD | -
Purine-Nucleoside Phosphorylase (Deoxyinosine) | Deoxyinosine + hydrogenphosphate ⇌ 2-Deoxy-D-ribose 1-phosphate + Hypoxanthine | cytoplasm | 2.4.2.1, 2.4.2.4 | HMPREF9953_RS09555 or deoD | -
Purine-Nucleoside Phosphorylase (Deoxyadenosine) | 2-deoxyadenosine + hydrogenphosphate ⇌ 2-Deoxy-D-ribose 1-phosphate + Adenine | cytoplasm | 2.4.2.1 | HMPREF9953_RS09555 or deoD | -
Purine-Nucleoside Phosphorylase (Deoxyguanosine) | Deoxyguanosine + hydrogenphosphate ⇌ 2-Deoxy-D-ribose 1-phosphate + Guanine | cytoplasm | 2.4.2.1, 2.4.2.4 | HMPREF9953_RS09555 or deoD | -
Purine-Nucleoside Phosphorylase (Guanosine) | Guanosine + hydrogenphosphate ⇌ Guanine + alpha-D-Ribose 1-phosphate | cytoplasm | 2.4.2.1, 2.4.2.15 | HMPREF9953_RS09555 or deoD | -
Purine nucleoside:orthophosphate ribosyltransferase | Nebularine + hydrogenphosphate ⇌ Purine + alpha-D-Ribose 1-phosphate | cytoplasm | - | deoD | -
Xanthine phosphoribosyltransferase, reversible | Diphosphate + Xanthosine 5-phosphate ⇌ 5-Phospho-alpha-D-ribose 1-diphosphate + Xanthine | cytoplasm | 2.4.2.22, 2.4.2.8 | HMPREF9953_RS02735 or HMPREF9953_RS07155 or gpt | -

Genes: HMPREF9953_RS08245, HMPREF9953_RS08240, HMPREF9953_RS09690, HMPREF9953_RS02970, HMPREF9953_RS00130, deoD, HMPREF9953_RS09555, HMPREF9953_RS02735, HMPREF9953_RS07155, gpt

Subsystem: Purine catabolism